# Degradation of aromatic compounds - Plautia stali symbiont
KEGG pathway psts01220
Organism: Plautia stali symbiont (Prokaryotes > Bacteria > Enterobacteria > unclassified Enterobacteriaceae)
Derived from the reference map by orthology, which does not show that the pathway is active here.
Only part of this genome's gene assignments is listed here.
Class: Pathway map

Reactions:
* 2-Carboxy-2,5-dihydro-5-oxofuran-2-acetate => 2-Oxo-2,3-dihydrofuran-5-acetate. 2-Carboxy-2,5-dihydro-5-oxofuran-2-acetate <=> 2-Oxo-2,3-dihydrofuran-5-acetate + CO2 (R03470, EC 4.1.1.44). Catalysed by 4-carboxymuconolactone decarboxylase: pcaC (E05_28000).
* epsilon-Caprolactone => 6-Hydroxyhexanoic acid. epsilon-Caprolactone + H2O <=> 6-Hydroxyhexanoic acid (R03751, EC 3.1.1.17). Catalysed by gluconolactonase: gnl (E05_05270).
* 1-Hydroxymethylnaphthalene => 1-Naphthaldehyde. 1-Hydroxymethylnaphthalene + NAD+ <=> 1-Naphthaldehyde + NADH + H+ (R06917, EC 1.1.1.1). Catalysed by S-(hydroxymethyl)glutathione dehydrogenase / alcohol dehydrogenase: adhC (E05_24130); alcohol dehydrogenase, propanol-preferring: E05_48910.
* (2-Naphthyl)methanol => 2-Naphthaldehyde. (2-Naphthyl)methanol + NAD+ <=> 2-Naphthaldehyde + NADH + H+ (R06927, EC 1.1.1.1). Catalysed by S-(hydroxymethyl)glutathione dehydrogenase / alcohol dehydrogenase: adhC; alcohol dehydrogenase, propanol-preferring: E05_48910.
